Pathway: Fatty acid metabolism - Puma concolor (puma) (part 2 of 2)
KEGG pathway pcoo01212
Organism: Puma concolor (puma) (Eukaryotes > Animals > Mammals > Carnivora)
Projected from a reference pathway through KEGG orthologs, so not all of it need apply to this organism.

## beta-Oxidation (module M00087, complete in this genome)
(25) Butanoyl-CoA <=> Crotonoyl-CoA. Butanoyl-CoA + FAD <=> FADH2 + Crotonoyl-CoA (R01175, EC 1.3.3.6, 1.3.8.1, 1.3.8.7). Catalysed by acyl-CoA oxidase: ACOX3, ACOX1; butyryl-CoA dehydrogenase: ACADS; acyl-CoA dehydrogenase: ACADM; short-chain 2-methylacyl-CoA dehydrogenase: ACADSB.
(26) Crotonoyl-CoA <=> (S)-3-Hydroxybutanoyl-CoA. (S)-3-Hydroxybutanoyl-CoA <=> Crotonoyl-CoA + H2O (R03026, EC 4.2.1.17). Catalysed by enoyl-CoA hydratase: ECHS1; enoyl-CoA hydratase / 3-hydroxyacyl-CoA dehydrogenase / 3,2-trans-enoyl-CoA isomerase: EHHADH; enoyl-CoA hydratase / long-chain 3-hydroxyacyl-CoA dehydrogenase: HADHA.
(27) (S)-3-Hydroxybutanoyl-CoA <=> Acetoacetyl-CoA. (S)-3-Hydroxybutanoyl-CoA + NAD+ <=> Acetoacetyl-CoA + NADH + H+ (R01975, EC 1.1.1.35). Catalysed by 3-hydroxyacyl-CoA dehydrogenase: HADH; enoyl-CoA hydratase / 3-hydroxyacyl-CoA dehydrogenase / 3,2-trans-enoyl-CoA isomerase: EHHADH.
(28) Acetoacetyl-CoA <=> Acetyl-CoA. 2 Acetyl-CoA <=> CoA + Acetoacetyl-CoA (R00238, EC 2.3.1.16, 2.3.1.9). Catalysed by acetyl-CoA C-acetyltransferase: ACAT2, ACAT1; acetyl-CoA acyltransferase 2: ACAA2; acetyl-CoA acyltransferase: HADHB; acetyl-CoA acyltransferase 1: ACAA1.

## Fatty acid elongation in mitochondria (module M00085, complete in this genome)
(1) Acyl-CoA + Acetyl-CoA => 3-Oxoacyl-CoA. Acyl-CoA + Acetyl-CoA <=> CoA + 3-Oxoacyl-CoA (R00391, EC 2.3.1.16). Catalysed by acetyl-CoA acyltransferase 2: ACAA2; acetyl-CoA acyltransferase: HADHB.
(2) 3-Oxoacyl-CoA => (3S)-3-Hydroxyacyl-CoA. (3S)-3-Hydroxyacyl-CoA + NAD+ <=> 3-Oxoacyl-CoA + NADH + H+ (R01778, EC 1.1.1.211, 1.1.1.35). Catalysed by 3-hydroxyacyl-CoA dehydrogenase: HADH; enoyl-CoA hydratase / long-chain 3-hydroxyacyl-CoA dehydrogenase: HADHA.
(3) (3S)-3-Hydroxyacyl-CoA => trans-2,3-Dehydroacyl-CoA. (3S)-3-Hydroxyacyl-CoA <=> trans-2,3-Dehydroacyl-CoA + H2O (R02685, EC 4.2.1.17). Catalysed by enoyl-CoA hydratase: ECHS1; enoyl-CoA hydratase / long-chain 3-hydroxyacyl-CoA dehydrogenase: HADHA.
(4) trans-2,3-Dehydroacyl-CoA => Acyl-CoA. Acyl-CoA + NADP+ <=> trans-2,3-Dehydroacyl-CoA + NADPH + H+ (R07162, EC 1.3.1.38). Catalysed by mitochondrial enoyl-[acyl-carrier protein] reductase / trans-2-enoyl-CoA reductase: MECR.
(5) From the substrate of step 1: Butanoyl-CoA + Acetyl-CoA <=> 3-Oxohexanoyl-CoA. Reaction R01177 (ACAT2, ACAT1, ACAA2, HADHB, ACAA1), as in step 24 of module M00087.
(6) 3-Oxohexanoyl-CoA <=> (S)-Hydroxyhexanoyl-CoA. Reaction R04748 (HADH, EHHADH, HADHA), as in step 23 of module M00087.
(7) (S)-Hydroxyhexanoyl-CoA <=> trans-Hex-2-enoyl-CoA. Reaction R04749 (ECHS1, EHHADH, HADHA), as in step 22 of module M00087.
(8) trans-Hex-2-enoyl-CoA => Hexanoyl-CoA. trans-Hex-2-enoyl-CoA + NADPH + H+ <=> Hexanoyl-CoA + NADP+ (R06985, EC 1.3.1.38). Catalysed by mitochondrial enoyl-[acyl-carrier protein] reductase / trans-2-enoyl-CoA reductase: MECR.
(9) Hexanoyl-CoA + Acetyl-CoA <=> 3-Oxooctanoyl-CoA. Reaction R04747 (ACAA2, HADHB, ACAA1), as in step 20 of module M00087.
(10) 3-Oxooctanoyl-CoA <=> (S)-3-Hydroxyoctanoyl-CoA. Reaction R04745 (HADH, EHHADH, HADHA), as in step 19 of module M00087.
(11) (S)-3-Hydroxyoctanoyl-CoA <=> trans-Oct-2-enoyl-CoA. Reaction R04746 (ECHS1, EHHADH, HADHA), as in step 18 of module M00087.
(12) trans-Oct-2-enoyl-CoA => Octanoyl-CoA. Octanoyl-CoA + NADP+ <=> trans-Oct-2-enoyl-CoA + NADPH + H+ (R03776, EC 1.3.1.38). Catalysed by mitochondrial enoyl-[acyl-carrier protein] reductase / trans-2-enoyl-CoA reductase: MECR.
(13) Octanoyl-CoA + Acetyl-CoA <=> 3-Oxodecanoyl-CoA. Reaction R03778 (ACAA2, HADHB, ACAA1), as in step 16 of module M00087.
(14) 3-Oxodecanoyl-CoA <=> (S)-Hydroxydecanoyl-CoA. Reaction R04743 (HADH, EHHADH, HADHA), as in step 15 of module M00087.
(15) (S)-Hydroxydecanoyl-CoA <=> trans-Dec-2-enoyl-CoA. Reaction R04744 (ECHS1, EHHADH, HADHA), as in step 14 of module M00087.
(16) trans-Dec-2-enoyl-CoA => Decanoyl-CoA. Decanoyl-CoA + NADP+ <=> trans-Dec-2-enoyl-CoA + NADPH + H+ (R04753, EC 1.3.1.38). Catalysed by mitochondrial enoyl-[acyl-carrier protein] reductase / trans-2-enoyl-CoA reductase: MECR.
(17) Decanoyl-CoA + Acetyl-CoA <=> 3-Oxododecanoyl-CoA. Reaction R04742 (ACAA2, HADHB, ACAA1), as in step 12 of module M00087.
(18) 3-Oxododecanoyl-CoA <=> (S)-3-Hydroxydodecanoyl-CoA. Reaction R04741 (HADH, EHHADH, HADHA), as in step 11 of module M00087.
(19) (S)-3-Hydroxydodecanoyl-CoA <=> 2-trans-Dodecenoyl-CoA. Reaction R04170 (ECHS1, EHHADH, HADHA), as in step 10 of module M00087.
(20) 2-trans-Dodecenoyl-CoA => Lauroyl-CoA. Lauroyl-CoA + NADP+ <=> 2-trans-Dodecenoyl-CoA + NADPH + H+ (R03856, EC 1.3.1.38). Catalysed by mitochondrial enoyl-[acyl-carrier protein] reductase / trans-2-enoyl-CoA reductase: MECR.
(21) Lauroyl-CoA + Acetyl-CoA <=> 3-Oxotetradecanoyl-CoA. Reaction R03858 (ACAA2, HADHB, ACAA1), as in step 8 of module M00087.
(22) 3-Oxotetradecanoyl-CoA <=> (S)-3-Hydroxytetradecanoyl-CoA. Reaction R04739 (HADH, EHHADH, HADHA), as in step 7 of module M00087.
(23) (S)-3-Hydroxytetradecanoyl-CoA <=> trans-Tetradec-2-enoyl-CoA. Reaction R04740 (ECHS1, EHHADH, HADHA), as in step 6 of module M00087.
(24) trans-Tetradec-2-enoyl-CoA => Tetradecanoyl-CoA. Tetradecanoyl-CoA + NADP+ <=> trans-Tetradec-2-enoyl-CoA + NADPH + H+ (R03989, EC 1.3.1.38). Catalysed by mitochondrial enoyl-[acyl-carrier protein] reductase / trans-2-enoyl-CoA reductase: MECR.
(25) Tetradecanoyl-CoA + Acetyl-CoA <=> 3-Oxopalmitoyl-CoA. Reaction R03991 (ACAA2, HADHB, ACAA1), as in step 4 of module M00087.
(26) 3-Oxopalmitoyl-CoA <=> (S)-3-Hydroxyhexadecanoyl-CoA. Reaction R04737 (HADH, EHHADH, HADHA), as in step 3 of module M00087.
(27) (S)-3-Hydroxyhexadecanoyl-CoA <=> trans-Hexadec-2-enoyl-CoA. Reaction R04738 (ECHS1, EHHADH, HADHA), as in step 2 of module M00087.
(28) trans-Hexadec-2-enoyl-CoA => Palmitoyl-CoA. Palmitoyl-CoA + NADP+ <=> trans-Hexadec-2-enoyl-CoA + NADPH + H+ (R01278, EC 1.3.1.38). Catalysed by mitochondrial enoyl-[acyl-carrier protein] reductase / trans-2-enoyl-CoA reductase: MECR.

## beta-Oxidation, peroxisome, VLCFA (module M00861, complete in this genome)
(1) (6Z,9Z,12Z,15Z,18Z,21Z)-Tetracosahexaenoyl-CoA => (2E,6Z,9Z,12Z,15Z,18Z,21Z)-Tetracosaheptaenoyl-CoA. (6Z,9Z,12Z,15Z,18Z,21Z)-Tetracosahexaenoyl-CoA + Oxygen <=> (2E,6Z,9Z,12Z,15Z,18Z,21Z)-Tetracosaheptaenoyl-CoA + Hydrogen peroxide (R07934, EC 1.3.3.6). Catalysed by acyl-CoA oxidase: ACOX3, ACOX1.
(2) (2E,6Z,9Z,12Z,15Z,18Z,21Z)-Tetracosaheptaenoyl-CoA => (3R,6Z,9Z,12Z,15Z,18Z,21Z)-3-Hydroxytetracosahexaenoyl-CoA. (3R,6Z,9Z,12Z,15Z,18Z,21Z)-3-Hydroxytetracosahexaenoyl-CoA <=> (2E,6Z,9Z,12Z,15Z,18Z,21Z)-Tetracosaheptaenoyl-CoA + H2O (R07935, EC 4.2.1.119). Catalysed by (3R)-3-hydroxyacyl-CoA dehydrogenase / 3a,7a,12a-trihydroxy-5b-cholest-24-enoyl-CoA hydratase / enoyl-CoA hydratase 2: HSD17B4 (112861741).
(3) (3R,6Z,9Z,12Z,15Z,18Z,21Z)-3-Hydroxytetracosahexaenoyl-CoA => (6Z,9Z,12Z,15Z,18Z,21Z)-3-Oxotetracosahexaenoyl-CoA. (3R,6Z,9Z,12Z,15Z,18Z,21Z)-3-Hydroxytetracosahexaenoyl-CoA + NAD+ <=> (6Z,9Z,12Z,15Z,18Z,21Z)-3-Oxotetracosahexaenoyl-CoA + NADH + H+ (R07936, EC 1.1.1.-). Catalysed by (3R)-3-hydroxyacyl-CoA dehydrogenase / 3a,7a,12a-trihydroxy-5b-cholest-24-enoyl-CoA hydratase / enoyl-CoA hydratase 2: HSD17B4.
(4) (6Z,9Z,12Z,15Z,18Z,21Z)-3-Oxotetracosahexaenoyl-CoA => (4Z,7Z,10Z,13Z,16Z,19Z)-Docosahexaenoyl-CoA. (4Z,7Z,10Z,13Z,16Z,19Z)-Docosahexaenoyl-CoA + Acetyl-CoA <=> CoA + (6Z,9Z,12Z,15Z,18Z,21Z)-3-Oxotetracosahexaenoyl-CoA (R07937, EC 2.3.1.16, 2.3.1.176). Catalysed by acetyl-CoA acyltransferase 1: ACAA1; sterol carrier protein 2: SCP2 (112871902).
(5) New starting compound: (6Z,9Z,12Z,15Z,18Z)-Tetracosapentaenoyl-CoA => (2E,6Z,9Z,12Z,15Z,18Z)-Tetracosahexaenoyl-CoA. (6Z,9Z,12Z,15Z,18Z)-Tetracosapentaenoyl-CoA + Oxygen <=> (2E,6Z,9Z,12Z,15Z,18Z)-Tetracosahexaenoyl-CoA + Hydrogen peroxide (R07950, EC 1.3.3.6). Catalysed by acyl-CoA oxidase: ACOX3, ACOX1.
(6) (2E,6Z,9Z,12Z,15Z,18Z)-Tetracosahexaenoyl-CoA => (3R,6Z,9Z,12Z,15Z,18Z)-3-Hydroxytetracosapentaenoyl-CoA. (3R,6Z,9Z,12Z,15Z,18Z)-3-Hydroxytetracosapentaenoyl-CoA <=> (2E,6Z,9Z,12Z,15Z,18Z)-Tetracosahexaenoyl-CoA + H2O (R07951, EC 4.2.1.119). Catalysed by (3R)-3-hydroxyacyl-CoA dehydrogenase / 3a,7a,12a-trihydroxy-5b-cholest-24-enoyl-CoA hydratase / enoyl-CoA hydratase 2: HSD17B4.
(7) (3R,6Z,9Z,12Z,15Z,18Z)-3-Hydroxytetracosapentaenoyl-CoA => (6Z,9Z,12Z,15Z,18Z)-3-Oxotetracosapentaenoyl-CoA. (3R,6Z,9Z,12Z,15Z,18Z)-3-Hydroxytetracosapentaenoyl-CoA + NAD+ <=> (6Z,9Z,12Z,15Z,18Z)-3-Oxotetracosapentaenoyl-CoA + NADH + H+ (R07952, EC 1.1.1.-). Catalysed by (3R)-3-hydroxyacyl-CoA dehydrogenase / 3a,7a,12a-trihydroxy-5b-cholest-24-enoyl-CoA hydratase / enoyl-CoA hydratase 2: HSD17B4.
(8) (6Z,9Z,12Z,15Z,18Z)-3-Oxotetracosapentaenoyl-CoA => (4Z,7Z,10Z,13Z,16Z)-Docosapentaenoyl-CoA. (4Z,7Z,10Z,13Z,16Z)-Docosapentaenoyl-CoA + Acetyl-CoA <=> CoA + (6Z,9Z,12Z,15Z,18Z)-3-Oxotetracosapentaenoyl-CoA (R07953, EC 2.3.1.16, 2.3.1.176). Catalysed by acetyl-CoA acyltransferase 1: ACAA1; sterol carrier protein 2: SCP2.

## Fatty acid biosynthesis, initiation (module M00082, complete in this genome)
(1) Acetyl-CoA => Malonyl-CoA. ATP + Acetyl-CoA + HCO3- <=> ADP + Orthophosphate + Malonyl-CoA (R00742, EC 6.4.1.2). Catalysed by acetyl-CoA carboxylase / biotin carboxylase 1: ACACA (112852039).
(2) Malonyl-CoA => Malonyl-[acyl-carrier protein]. Malonyl-CoA + Acyl-carrier protein <=> CoA + Malonyl-[acyl-carrier protein] (R01626, EC 2.3.1.85). Catalysed by fatty acid synthase, animal type: FASN.
(3) From the substrate of step 1: Acetyl-CoA => Acetyl-[acyl-carrier protein]. Acetyl-CoA + Acyl-carrier protein <=> CoA + Acetyl-[acyl-carrier protein] (R01624, EC 2.3.1.85). Catalysed by fatty acid synthase, animal type: FASN.
(4) Acetyl-[acyl-carrier protein] + Malonyl-[acyl-carrier protein] => Acetoacetyl-[acp]. Reaction R04355 (FASN, OXSM), as in step 1 of module M00083.

## Further reactions
  Hexadecanoic acid => Palmitoyl-CoA. ATP + Hexadecanoic acid + CoA <=> AMP + Palmitoyl-CoA + Diphosphate (R01280, EC 6.2.1.3). Catalysed by long-chain-fatty-acid---CoA ligase: ACSL3 (112848542), ACSL5 (112854869), ACSL6 (112861637), ACSL1 (112870012), ACSL4 (112871238); long-chain-fatty-acid---CoA ligase: ACSBG2 (112852863), ACSBG1 (112855109).
  Hexadecanoyl-[acp] => Hexadecanoic acid. Hexadecanoyl-[acp] + H2O <=> Acyl-carrier protein + Hexadecanoic acid (R01706, EC 2.3.1.85). Catalysed by fatty acid synthase, animal type: FASN.
  Hexadecanoyl-[acp] => 3-Oxostearoyl-[acp]. Hexadecanoyl-[acp] + Malonyl-[acyl-carrier protein] <=> 3-Oxostearoyl-[acp] + Acyl-carrier protein + CO2 (R07762, EC 2.3.1.179, 2.3.1.199). Catalysed by 3-oxoacyl-[acyl-carrier-protein] synthase II: OXSM; elongation of very long chain fatty acids protein 6: ELOVL6 (112858425).
  Palmitoyl-CoA => Hexadecanoic acid. Palmitoyl-CoA + H2O <=> CoA + Hexadecanoic acid (R01274, EC 3.1.2.22). Catalysed by palmitoyl-protein thioesterase: PPT2 (112853748), PPT1 (112868268).
  Palmitoyl-CoA => 3-Oxostearoyl-CoA. Malonyl-CoA + Palmitoyl-CoA <=> 3-Oxostearoyl-CoA + CoA + CO2 (R07758, EC 2.3.1.199). Catalysed by elongation of very long chain fatty acids protein 6: ELOVL6.
  3-Oxostearoyl-CoA => 3-Hydroxyoctadecanoyl-CoA. 3-Oxostearoyl-CoA + NADPH + H+ <=> 3-Hydroxyoctadecanoyl-CoA + NADP+ (R07759, EC 1.1.1.330). Catalysed by 17beta-estradiol 17-dehydrogenase / very-long-chain 3-oxoacyl-CoA reductase: HSD17B12 (112865066).
  3-Hydroxyoctadecanoyl-CoA => (2E)-Octadecenoyl-CoA. 3-Hydroxyoctadecanoyl-CoA <=> (2E)-Octadecenoyl-CoA + H2O (R07760, EC 4.2.1.134). Catalysed by very-long-chain (3R)-3-hydroxyacyl-CoA dehydratase: HACD2 (112849882), HACD3 (112855452), HACD1 (112867357), HACD4 (112872026).
  (2E)-Octadecenoyl-CoA => Stearoyl-CoA. (2E)-Octadecenoyl-CoA + NADPH + H+ <=> Stearoyl-CoA + NADP+ (R07761, EC 1.3.1.93). Catalysed by very-long-chain enoyl-CoA reductase: TECR (112852317).
  Links Stearoyl-CoA and Oleoyl-CoA. Stearoyl-CoA + 2 Ferrocytochrome b5 + Oxygen + 2 H+ <=> Oleoyl-CoA + 2 Ferricytochrome b5 + 2 H2O (R02222, EC 1.14.19.1). Catalysed by stearoyl-CoA desaturase (Delta-9 desaturase): SCD (112854480), SCD5 (112858761).
  Linoleoyl-CoA => gamma-Linolenoyl-CoA. Linoleoyl-CoA + 2 Ferrocytochrome b5 + Oxygen + 2 H+ <=> gamma-Linolenoyl-CoA + 2 Ferricytochrome b5 + 2 H2O (R03814, EC 1.14.19.3). Catalysed by acyl-CoA 6-desaturase (Delta-6 desaturase): FADS2 (112851879).
  (9Z,12Z,15Z)-Octadecatrienoyl-CoA => (6Z,9Z,12Z,15Z)-Octadecatetraenoyl-CoA. (9Z,12Z,15Z)-Octadecatrienoyl-CoA + 2 Ferrocytochrome b5 + Oxygen + 2 H+ <=> (6Z,9Z,12Z,15Z)-Octadecatetraenoyl-CoA + 2 Ferricytochrome b5 + 2 H2O (R07933, EC 1.14.19.3). Catalysed by acyl-CoA 6-desaturase (Delta-6 desaturase): FADS2.
  Oleoyl-CoA => (6Z,9Z)-Octadecadienoyl-CoA. Oleoyl-CoA + 2 Ferrocytochrome b5 + Oxygen + 2 H+ <=> (6Z,9Z)-Octadecadienoyl-CoA + 2 Ferricytochrome b5 + 2 H2O (R12167, EC 1.14.19.3). Catalysed by acyl-CoA 6-desaturase (Delta-6 desaturase): FADS2.
  L-Palmitoylcarnitine => Palmitoyl-CoA. Palmitoyl-CoA + L-Carnitine <=> CoA + L-Palmitoylcarnitine (R01923, EC 2.3.1.21). Catalysed by carnitine O-palmitoyltransferase 1, liver isoform: CPT1A (112851982); carnitine O-palmitoyltransferase 2: CPT2 (112863689); carnitine O-palmitoyltransferase 1, muscle isoform: CPT1B (112863890).
  (9Z,12Z,15Z,18Z,21Z)-Tetracosapentaenoyl-CoA => (6Z,9Z,12Z,15Z,18Z,21Z)-Tetracosahexaenoyl-CoA. (9Z,12Z,15Z,18Z,21Z)-Tetracosapentaenoyl-CoA + 2 Ferrocytochrome b5 + Oxygen + 2 H+ <=> (6Z,9Z,12Z,15Z,18Z,21Z)-Tetracosahexaenoyl-CoA + 2 Ferricytochrome b5 + 2 H2O (R11110, EC 1.14.19.3). Catalysed by acyl-CoA 6-desaturase (Delta-6 desaturase): FADS2.
  (9Z,12Z,15Z,18Z)-Tetracosatetraenoyl-CoA => (6Z,9Z,12Z,15Z,18Z)-Tetracosapentaenoyl-CoA. (9Z,12Z,15Z,18Z)-Tetracosatetraenoyl-CoA + 2 Ferrocytochrome b5 + Oxygen + 2 H+ <=> (6Z,9Z,12Z,15Z,18Z)-Tetracosapentaenoyl-CoA + 2 Ferricytochrome b5 + 2 H2O (R11111, EC 1.14.19.3). Catalysed by acyl-CoA 6-desaturase (Delta-6 desaturase): FADS2.
  Icosenoyl-CoA => (8Z,11Z)-Icosadienoyl-CoA. Icosenoyl-CoA + 2 Ferrocytochrome b5 + Oxygen + 2 H+ <=> (8Z,11Z)-Icosadienoyl-CoA + 2 Ferricytochrome b5 + 2 H2O (R12168, EC 1.14.19.3). Catalysed by acyl-CoA 6-desaturase (Delta-6 desaturase): FADS2.
  (8Z,11Z)-Icosadienoyl-CoA => (5Z,8Z,11Z)-Icosatrienoyl-CoA. (8Z,11Z)-Icosadienoyl-CoA + 2 Ferrocytochrome b5 + Oxygen + 2 H+ <=> (5Z,8Z,11Z)-Icosatrienoyl-CoA + 2 Ferricytochrome b5 + 2 H2O (R12169, EC 1.14.19.44). Catalysed by acyl-CoA (8-3)-desaturase (Delta-5 desaturase): FADS1 (112851878).
  (11Z,14Z,17Z)-Icosatrienoyl-CoA => (8Z,11Z,14Z,17Z)-Icosatetraenoyl-CoA. (11Z,14Z,17Z)-Icosatrienoyl-CoA + 2 Ferrocytochrome b5 + Oxygen + 2 H+ <=> (8Z,11Z,14Z,17Z)-Icosatetraenoyl-CoA + 2 Ferricytochrome b5 + 2 H2O (R12170, EC 1.14.19.3). Catalysed by acyl-CoA 6-desaturase (Delta-6 desaturase): FADS2.
  (8Z,11Z,14Z,17Z)-Icosatetraenoyl-CoA => (5Z,8Z,11Z,14Z,17Z)-Icosapentaenoyl-CoA. (8Z,11Z,14Z,17Z)-Icosatetraenoyl-CoA + 2 Ferrocytochrome b5 + Oxygen + 2 H+ <=> (5Z,8Z,11Z,14Z,17Z)-Icosapentaenoyl-CoA + 2 Ferricytochrome b5 + 2 H2O (R11060, EC 1.14.19.44). Catalysed by acyl-CoA (8-3)-desaturase (Delta-5 desaturase): FADS1.
  (11Z,14Z)-Icosadienoyl-CoA => 8,11,14-Eicosatrienoyl-CoA. (11Z,14Z)-Icosadienoyl-CoA + 2 Ferrocytochrome b5 + Oxygen + 2 H+ <=> 8,11,14-Eicosatrienoyl-CoA + 2 Ferricytochrome b5 + 2 H2O (R12171, EC 1.14.19.3). Catalysed by acyl-CoA 6-desaturase (Delta-6 desaturase): FADS2.
  8,11,14-Eicosatrienoyl-CoA => Arachidonyl-CoA. 8,11,14-Eicosatrienoyl-CoA + 2 Ferrocytochrome b5 + Oxygen + 2 H+ <=> Arachidonyl-CoA + 2 Ferricytochrome b5 + 2 H2O (R11059, EC 1.14.19.44). Catalysed by acyl-CoA (8-3)-desaturase (Delta-5 desaturase): FADS1.
  Malonate => Malonyl-CoA. ATP + Malonate + CoA <=> AMP + Diphosphate + Malonyl-CoA (R12300, EC 6.2.1.76, 6.2.1.-). Catalysed by malonyl-CoA/methylmalonyl-CoA synthetase: ACSF3 (112857522).

## Other genes on the map
  ELOVL2 (112853721): elongation of very long chain fatty acids protein 2 [K10205; EC 2.3.1.199]
  ELOVL5 (112862930): elongation of very long chain fatty acids protein 5 isoform X1 [K10244; EC 2.3.1.199]
  ELOVL1 (112868065): elongation of very long chain fatty acids protein 1 [K10247; EC 2.3.1.199]
  ELOVL3 (112854831): elongation of very long chain fatty acids protein 3 [K10248; EC 2.3.1.199]
  ELOVL4 (112862564): elongation of very long chain fatty acids protein 4 [K10249; EC 2.3.1.199]
  ELOVL7 (112861100): elongation of very long chain fatty acids protein 7 isoform X1 [K10250; EC 2.3.1.199]
  HSD17B8 (112862188): 17beta-estradiol 17-dehydrogenase / 3alpha(17beta)-hydroxysteroid dehydrogenase (NAD+) / 3-oxoacyl-[acyl-carrier protein] reductase alpha subunit [K13370; EC 1.1.1.62, 1.1.1.239]

## Modules complete in this genome
  beta-Oxidation, acyl-CoA synthesis (M00086)
  Fatty acid elongation in endoplasmic reticulum (M00415)
  Fatty acid biosynthesis, initiation (M00082)
  Fatty acid biosynthesis, elongation (M00083)
  Fatty acid elongation in mitochondria (M00085)
  beta-Oxidation (M00087)
  beta-Oxidation, peroxisome, VLCFA (M00861)
